One subsystem of AGORA2 Escherichia coli KTE91, a genome-scale metabolic model of Escherichia coli KTE91, version 2.01: 8 reactions and 19 genes.

- 4-Aminobutanal + H2O + NAD+ => 4-Aminobutanoate + 2 H+ + NADH in the cytosol. Aminobutyraldehyde Dehydrogenase (EC 1.2.1.-, 1.2.1.19, 1.2.1.3), encoded by (WP_000183978.1 or WP_000138621.1 or WP_000115948.1 or WP_001075690.1 or WP_000153502.1) or A1WA_RS16330 or (A1WA_RS05855 or WP_001289165.1 or WP_000799956.1) or A1WA_RS16465. Rhea 19108; KEGG R02549; MetaNetX MNXR95191.
- 4-Aminobutanal + H2O + NADP+ <=> 4-Aminobutanoate + 2 H+ + NADPH in the cytosol. 4-Aminobutyraldehyde:nad[c]+ oxidoreductase (EC 1.2.1.3), encoded by WP_000138621.1 or WP_000183978.1 or WP_000153502.1 or WP_000115948.1 or WP_001075690.1. MetaNetX MNXR14923.
- L-aspartate + H+ => beta-alanine + CO2 in the cytosol. Aspartate 1-Decarboxylase (EC 4.1.1.11, 4.1.1.15), encoded by 1182694.3.4831.peg. Rhea 19500; KEGG R00489; MetaNetX MNXR96077.
- Anserine + H2O <=> 3-Methylhistidine + beta-alanine in the cytosol. beta-Alanyl-N(pai)-methyl-L-histidine hydrolase, encoded by WP_000444561.1.
- beta-Alanopine + H2O + NAD+ <=> beta-alanine + H+ + NADH + Pyruvate in the cytosol. N-(D-1-carboxyethyl)-beta-alanine:NAD+ oxidoreductase(beta-alanine-forming), encoded by WP_000624375.1 or A1WA_RS00740.
- H2O + N-Acetyl-beta-alanine <=> Acetate + beta-alanine in the cytosol. N-Acetyl-beta-alanine amidohydrolase, encoded by WP_001326138.1 or WP_000271153.1 or A1WA_RS20015.
- beta-Alanyl-CoA <=> H+ + Ammonium + acryloyl-CoA(4-) in the cytosol. beta-Alanyl-CoA cmmonia-lyase, encoded by WP_001230081.1 or A1WA_RS03135.
- beta-Aminopropion aldehyde + H2O + NAD+ => beta-alanine + 2 H+ + NADH in the cytosol. Beta-Aminopropion Aldehyde:NAD+ Oxidoreductase, encoded by (WP_001075690.1 or WP_000115948.1 or WP_000153502.1 or WP_000183978.1 or WP_000138621.1) or A1WA_RS16465. MetaNetX MNXR95891.

Subsystem: Beta-alanine metabolism